One subsystem of ASYNPD (opencobra/COBRA.papers), a genome-scale metabolic model of Homo sapiens: 72 reactions and 10 genes.

- Acetoacetate [cytosol] <-> Acetoacetate [peroxisome]. Acetoacetate Intracellular Transport Unknown Mechanism, no gene assigned. unknown mechanism NJ
- Arachidoyl Coenzyme A [cytosol] <-> Arachidoyl Coenzyme A [peroxisome]. Fatty Acid Intracellular Transport, no gene assigned. interaction between peroxisomes and ER (some enzymes on the outer membrane) NJ
- Arachidonoyl Coenzyme A [cytosol] <-> Arachidonoyl Coenzyme A [peroxisome]. Fatty Acid Intracellular Transport, no gene assigned. interaction between peroxisomes and ER (some enzymes on the outer membrane) NJ
- CoA [cytosol] <-> CoA [peroxisome]. Transport of Coenzyme A, Peroxisome, no gene assigned.
- L-Carnitine [cytosol] + O-Acetylcarnitine [peroxisome] -> O-Acetylcarnitine [cytosol] + L-Carnitine [peroxisome]. Carnitine-Acetylcarnitine Carrier, Peroxisomal, encoded by CRAT.
- O-Acetylcarnitine [peroxisome] <-> O-Acetylcarnitine [cytosol]. Transport of Acetylcarnitine from Peroxisomes to Cytosol, encoded by SLC25A20.
- L-Carnitine [cytosol] + L-Palmitoylcarnitine [peroxisome] <-> L-Palmitoylcarnitine [cytosol] + L-Carnitine [peroxisome]. Facilitated Diffusion, no gene assigned. PMID 14598172, 1735445, 18406340, 1988962, 2351134, 2355017, 6361812, 7892212, 8132483.
- L-Carnitine + Hexanoyl Coenzyme A (N-C6:0Coenzyme A) <-> CoA + Hexanoyl Carnitine in the peroxisome. Esterification of Of Hexanoylcoa for Transport into Cytosol, encoded by CROT.
- Hexanoyl Carnitine [peroxisome] <-> Hexanoyl Carnitine [cytosol]. Transport of Hexanoylcarnitine into Cytosol, encoded by SLC25A20. short and medium chain acylcarnitines are also freely permeable accros the membrane.
- L-Carnitine [cytosol] <-> L-Carnitine [peroxisome]. Reversible Transport of L-Carnitine in Peroxisome, no gene assigned. added during gap filling.
- Glycochenodeoxycholate [peroxisome] <-> Glycochenodeoxycholate [cytosol]. Bile Acid Intracellular Transport, no gene assigned. unknown mechanism, however bile acids need to be secreted out of the cell NJ
- 3Alpha,7Alpha-Dihydroxy-5Beta-Cholestanate [mitochondrion] <-> 3Alpha,7Alpha-Dihydroxy-5Beta-Cholestanate [peroxisome]. Lipid, Flip-Flop Intracellular Transport, no gene assigned. PMID 12840657. cholesterol precursor, transport by "diffusion" -> actually beleived to be flip-flop mechanism (PMID: 12840657). NJ
- FADH2 [cytosol] <-> FADH2 [peroxisome]. Transport of FADH2, Peroxisomal, no gene assigned. most likely NOT physiological - detailed information about the peroxisomal transporters has not yet been achieved - this transport is most likely dependent on a concomitant energy consuming reaction (human ABC peroxisomal transporters: PEX family - check in future for new research articles describing biochemistry and stoichiometry) NJ
- FAD [cytosol] <-> FAD [peroxisome]. Transport of FAD, Peroxisomal, no gene assigned. most likely NOT physiological - detailed information about the peroxisomal transporters has not yet been achieved - this transport is most likely dependent on a concomitant energy consuming reaction (human ABC peroxisomal transporters: PEX family - check in future for new research articles describing biochemistry and stoichiometry) NJ
- Glycocholate [peroxisome] <-> Glycocholate [cytosol]. Bile Acid Intracellular Transport, no gene assigned. unknown mechanism, however bile acids need to be secreted out of the cell NJ
- Glyoxylate [cytosol] <-> Glyoxylate [peroxisome]. Glyoxylate Transport, Peroxisomal, no gene assigned. PMID 15240345.
- Glycine [cytosol] <-> Glycine [peroxisome]. Transport of Glycine, Passive, Peroxisomal, no gene assigned. PMID 15240345.
- Hydrogen Peroxide [cytosol] <-> Hydrogen Peroxide [peroxisome]. Hydrogen Peroxide Peroxisomal Transport via Diffusion, no gene assigned. PMID 2989289.
- H2O [cytosol] <-> H2O [peroxisome]. H2O Transport, Peroxisomal, no gene assigned.
- Trans-Hexadec-2-Enoyl Coenzyme A [cytosol] <-> Trans-Hexadec-2-Enoyl Coenzyme A [peroxisome]. Transport of Trans-Hexadec-2-Enoyl Coenzyme A, no gene assigned. unknown mechanism NJ
- Hydroxymethylglutaryl Coenzyme A [cytosol] <-> Hydroxymethylglutaryl Coenzyme A [peroxisome]. Hydroxymethylglutaryl Coenzyme A Reversible Peroxisomal Transport, no gene assigned. PMID 14713247.
- 3-Hydroxypyruvate [cytosol] <-> 3-Hydroxypyruvate [peroxisome]. Hydroxypyruate Transport, Peroxisomal, no gene assigned. PMID 12185464.
- H+ [cytosol] <-> H+ [peroxisome]. H Transporter, Peroxisome, no gene assigned.
- Tetracosanoyl Coenzyme A [cytosol] <-> Tetracosanoyl Coenzyme A [peroxisome]. Fatty Acid Intracellular Transport, no gene assigned. interaction between peroxisomes and ER (some enzymes on the outer membrane) NJ
- L-Lysine [cytosol] -> L-Lysine [peroxisome]. Transport of L-Lysine, Peroxisomal (Irreversible), no gene assigned. PMID 6811962.
- NADH [cytosol] -> NADH [peroxisome]. NADH Transporter, Peroxisome, no gene assigned. diffusion - but unidirectional uptake into ER (to avoid loops w/ NAD/NADP) NJ
- NADPH [cytosol] -> NADPH [peroxisome]. Transport of NADPH, Peroxisome, no gene assigned. PMID 10521434. diffusion - unidirectional to avoid NADP/NAD loops w/ free hydrogens NJ
- NADP+ [peroxisome] -> NADP+ [cytosol]. Transport of NADP, Peroxisome, no gene assigned. PMID 10521434. diffusion - unidirectional to avoid NADP/NAD loops w/ potential for free H NJ
- Sodium [cytosol] <-> Sodium [peroxisome]. Sodium Transport via Diffusion (Perioxisome), no gene assigned.
- Ammonium [cytosol] <-> Ammonium [peroxisome]. Transport of Ammonium ion, Peroxisomal, no gene assigned.
- Cis-15-Tetracosenoyl Coenzyme A [cytosol] <-> Cis-15-Tetracosenoyl Coenzyme A [peroxisome]. Fatty Acid Intracellular Transport, no gene assigned. interaction between peroxisomes and ER (some enzymes on the outer membrane) NJ
- Oxygen [cytosol] <-> Oxygen [peroxisome]. Transport of Oxygen, Peroxisomal, no gene assigned.
- Octanoyl Coenzyme A (N-C8:0 Coenzyme A) [cytosol] <-> Octanoyl Coenzyme A (N-C8:0 Coenzyme A) [peroxisome]. Fatty Acid Intracellular Transport, no gene assigned. interaction between peroxisomes and ER (some enzymes on the outer membrane) NJ
- Palmitoyl Coenzyme A (N-C16:0 Coenzyme A) [cytosol] <-> Palmitoyl Coenzyme A (N-C16:0 Coenzyme A) [peroxisome]. Fatty Acid Intracellular Transport, no gene assigned. interaction between peroxisomes and ER (some enzymes on the outer membrane) NJ
- Sarcosine [cytosol] -> Sarcosine [peroxisome]. Transport of Sarcosine, Peroxisomal, no gene assigned.
- Phytanoyl Coenzyme A [cytosol] <-> Phytanoyl Coenzyme A [peroxisome]. Sterol Carrier Protein 2, encoded by SCP2. PMID 1703300. intracellular transport, mechanism details not presently known NJ
- 4,8 Dimethylnonanoyl Coenzyme A [cytosol] <-> 4,8 Dimethylnonanoyl Coenzyme A [peroxisome]. Sterol Carrier Protein 2, encoded by SCP2. PMID 1703300. intracellular transport, mechanism details not presently known NJ
- L-Serine [cytosol] <-> L-Serine [peroxisome]. L-Serine Transport, Peroxisomal, no gene assigned. PMID 10347152.
- Stearoyl Coenzyme A (N-C18:0 Coenzyme A) [cytosol] <-> Stearoyl Coenzyme A (N-C18:0 Coenzyme A) [peroxisome]. Fatty Acid Intracellular Transport, no gene assigned. interaction between peroxisomes and ER (some enzymes on the outer membrane) NJ
- Taurocholic acid [peroxisome] <-> Taurocholic acid [cytosol]. Bile Acid Intracellular Transport, no gene assigned. unknown mechanism, however bile acids need to be secreted out of the cell NJ
- Taurochenodeoxycholate [peroxisome] <-> Taurochenodeoxycholate [cytosol]. Bile Acid Intracellular Transport, no gene assigned. unknown mechanism, however bile acids need to be secreted out of the cell NJ
- 1-Piperideine-6-Carboxylate [cytosol] <-> 1-Piperideine-6-Carboxylate [peroxisome]. 2, 3, 4, 5-Tetrahydropyridine-2-Carboxylate Transport, Peroxisomal, no gene assigned.
- (R)-Mevalonate [cytosol] <-> (R)-Mevalonate [peroxisome]. Mct 1 Transport Reaction, encoded by SLC16A1. PMID 17180682.
- Choloyl Coenzyme A [peroxisome] <-> Choloyl Coenzyme A [cytosol]. Postulated Transport Reaction, no gene assigned. PMID 10884298, 6469982.
- L-Carnitine [cytosol] + Octanoyl Carnitine [peroxisome] -> L-Carnitine [peroxisome] + Octanoyl Carnitine [cytosol]. Cot Facilitated Diffusion, encoded by CROT. PMID 14598172, 1735445, 18406340, 1988962, 2351134, 2355017, 6361812, 7892212, 8132483.
- Chenodeoxycholoyl Coenzyme A [peroxisome] <-> Chenodeoxycholoyl Coenzyme A [cytosol]. Postulated Transport Reaction, no gene assigned. PMID 10884298, 6469982.
- 2-Oxoglutarate [cytosol] + Isocitric Acid [mitochondrion] <-> 2-Oxoglutarate [mitochondrion] + Isocitric Acid [cytosol]. Mitochondrial Carrier (Mc) Tcdb:2.A.29.7.2, encoded by SLC25A1. PMID 14598172, 16919238, 17173541, 18406340, 8132483.
- Propanoyl Coenzyme A [cytosol] <-> Propanoyl Coenzyme A [peroxisome]. Postulated Transport Reaction, no gene assigned. PMID 8584017.
- H2O [cytosol] + ATP [cytosol] + Arachidonate [cytosol] -> H+ [cytosol] + ADP [cytosol] + Orthophosphate [cytosol] + Arachidonate [peroxisome]. ATP-Binding Cassette (ABC) Tcdb:3.A.1.203.3, encoded by ABCD1. PMID 18619829.
- H+ [peroxisome] + (S)-Lactate [peroxisome] <-> H+ [cytosol] + (S)-Lactate [cytosol]. Major Facilitator (Mfs) Tcdb:2.A.1.13.1, encoded by SLC16A1. PMID 12739169, 18305372.
- H2O [cytosol] + ATP [cytosol] + 3Alpha,7Alpha,12Alpha-Trihydroxy-5Beta-Cholestanoate [cytosol] -> H+ [cytosol] + ADP [cytosol] + Orthophosphate [cytosol] + 3Alpha,7Alpha,12Alpha-Trihydroxy-5Beta-Cholestanoate [peroxisome]. ATP-Binding Cassette (ABC) Tcdb:3.A.1.203.1, encoded by ABCD3. PMID 17173541.
- 3Alpha,7Alpha,12Alpha-Trihydroxy-5Beta-Cholestanoate [cytosol] <-> 3Alpha,7Alpha,12Alpha-Trihydroxy-5Beta-Cholestanoate [peroxisome]. HMR 1623, no gene assigned.
- H2O [cytosol] + ATP [cytosol] + 3Alpha,7Alpha-Dihydroxy-5Beta-Cholestanate [cytosol] -> H+ [cytosol] + ADP [cytosol] + Orthophosphate [cytosol] + 3Alpha,7Alpha-Dihydroxy-5Beta-Cholestanate [peroxisome]. ATP-Binding Cassette (ABC) Tcdb:3.A.1.203.1, encoded by ABCD3. PMID 17173541.
- 4,8-Dimethylnonanoyl Carnitine [peroxisome] <-> 4,8-Dimethylnonanoyl Carnitine [cytosol]. Transport of Dimethylnonanoylcarnitine from Peroxisomes to Cytosol, encoded by SLC25A20. mentioned in recon1 as SCP22x.  CACT activity has been reported in peroxisomes and they mediate transfer of acylcarnitine from peroxisomes to cytosol and then furher uptake into mitochondria.CACT are concentration dependant,uniport transporters acting in ping-pong mechanism. Synonym is CACT
- H2O [cytosol] + ATP [cytosol] + Docosanoyl Coenzyme A [cytosol] -> H+ [cytosol] + ADP [cytosol] + Orthophosphate [cytosol] + Docosanoyl Coenzyme A [peroxisome]. Transport of Behenoylcoa into Peroxisomes, encoded by ABCD1 and ABCD2. PMID 18854420.
- H2O [cytosol] + ATP [cytosol] + Tetracosanoyl Coenzyme A [cytosol] -> H+ [cytosol] + ADP [cytosol] + Orthophosphate [cytosol] + Tetracosanoyl Coenzyme A [peroxisome]. Transport of Lignocericyl Coenzyme A from Cytosol to Peroxisome., encoded by ABCD1 and ABCD2. PMID 17039367, 11248239, 18854420. 4 peroxisomal transporters have been identified. ABCD1,ABCD2,PMP69 and PMP70.all are ABC half transporters, role of only ABCD1 has been characterized in details.role of ABCD2 identified recently in PMID: 18854420
- H2O [cytosol] + ATP [cytosol] + Cis-15-Tetracosenoyl Coenzyme A [cytosol] -> H+ [cytosol] + ADP [cytosol] + Orthophosphate [cytosol] + Cis-15-Tetracosenoyl Coenzyme A [peroxisome]. Transport of Nervonylcoa into Peroxisomes, encoded by ABCD1 and ABCD2. PMID 18854420.
- H2O [cytosol] + ATP [cytosol] + Phytanoyl Coenzyme A [cytosol] -> H+ [cytosol] + ADP [cytosol] + Orthophosphate [cytosol] + Phytanoyl Coenzyme A [peroxisome]. Transport of Phytanoylcoa from Cytosol to Peroxisomes., encoded by ABCD3. PMID 11356164. already present in recon 1 but without coupled atp hydrolysis
- (S)-Lactate [peroxisome] -> (S)-Lactate [cytosol]. Lactate Transport, no gene assigned. for regeneration of nad in peroxisomes, for providing nad to the beta oxidation
- (S)-Malate [peroxisome] <-> (S)-Malate [cytosol]. Transport Reaction for Malate, no gene assigned. PMID 17173541. added during gap-filling, no evidence for such a reaction. only assumed.
- NAD+ [cytosol] <-> NAD+ [peroxisome]. Transport of NAD into Peroxisome, no gene assigned.
- Hexanoyl Coenzyme A (N-C6:0Coenzyme A) [peroxisome] <-> Hexanoyl Coenzyme A (N-C6:0Coenzyme A) [cytosol]. Transport of Hexanoate, Peroxisome, no gene assigned.
- Sodium [cytosol] + L-Pipecolic Acid [cytosol] <-> L-Pipecolic Acid [peroxisome] + Sodium [peroxisome]. Transport of L-Pipecolic Acid by Sodium Symport, Intracellular, no gene assigned. PMID 7464982.
- 3Alpha,7Alpha-Dihydroxy-5Beta-Cholestanoyl Coenzyme A [cytosol] <-> 3Alpha,7Alpha-Dihydroxy-5Beta-Cholestanoyl Coenzyme A [peroxisome]. HMR 1701, no gene assigned. PMID 12543708.
- Acetyl Coenzyme A [cytosol] <-> Acetyl Coenzyme A [peroxisome]. HMR 3106, no gene assigned.
- Formaldehyde [cytosol] <-> Formaldehyde [peroxisome]. HMR 3867, no gene assigned.
- L-Alanine [cytosol] <-> L-Alanine [peroxisome]. HMR 4790, encoded by 8041.
- Oxaloacetate [peroxisome] <-> Oxaloacetate [cytosol]. Oxaloacetate transport, glycosomal, no gene assigned.
- Pristanoyl Coenzyme A [peroxisome] <-> Pristanoyl Coenzyme A [cytosol]. Transport of Pristanoyl Coenzyme A, Peroxisomal, no gene assigned. PMID 11591435. Mechanism not known, see PMID 11591435 for justification. NJ
- H2O [cytosol] + ATP [cytosol] + Pristanoyl Coenzyme A [cytosol] -> H+ [cytosol] + ADP [cytosol] + Orthophosphate [cytosol] + Pristanoyl Coenzyme A [peroxisome]. Transport of Pristanoylcoa from Cytosol to Peroxisomes., encoded by ABCD3. PMID 11356164.
- H+ [cytosol] + D-Ornithine [peroxisome] <-> H+ [peroxisome] + D-Ornithine [cytosol]. Transport of Ornithine, Peroxisomal, no gene assigned. PMID 12807890. Two isoforms of the human ornithine carrier, ORC1 and ORC2, have been identified by overexpression of the proteins in bacteria and by study of the transport properties of the purified proteins reconstituted into liposomes. Both transport L-isomers of ornithine, lysine, arginine, and citrulline by exchange and by unidirectional mechanisms, and they are inactivated by the same inhibitors. ORC2 has a broader specificity than ORC1, and L- and D-histidine, L-homoarginine, and D-isomers of ornithine, lysine, and ornithine are all substrates. Both proteins are expressed in a wide range of human tissu
- D-Ornithine [cytosol] <-> D-Ornithine [peroxisome]. HMR 9179, no gene assigned.

Genes: CRAT, SCP2, SLC16A1, CROT, SLC25A1, ABCD1, ABCD3, SLC25A20, ABCD2, 8041

Subsystem: Transport, peroxisomal